Clostridium beijerinckii NCIMB 8052 (cgj-tang/MAMBO_MCMC_run): Alternate Carbon Metabolism
Organism: Clostridium beijerinckii NCIMB 8052
76 reactions and 120 genes.
The model file names no subsystems; reactions are grouped by the subsystem or pathway that their identifiers have in BiGG, VMH, KEGG or MetaCyc, so a group may be only a fragment of its pathway.

reaction | equation | compartment | EC | gene rule | PMID
12PPDt: S-Propane-1,2-diol facilitated transport | (S)-propane-1,2-diol [extracellular] ⇌ (S)-propane-1,2-diol [cytosol] | several | - | - | -
LCARS: lacaldehyde reductase (S-propane-1,2-diol forming) | H+ + (S)-lactaldehyde + NADH ⇌ (S)-propane-1,2-diol + NAD+ | cytosol | 1.1.1.77 | g.689.peg.4631 or g.689.peg.4631 | -
2INSD: 2-Inosose dehydratase | 2-Inosose → D-2,3-Diketo 4-deoxy-epi-inositol + H2O | cytosol | 4.2.1.44 | g.689.peg.4731 | -
A5PISO: arabinose-5-phosphate isomerase | D-ribulose 5-phosphate(2-) ⇌ D-Arabinose 5-phosphate | cytosol | 5.3.1.13 | g.689.peg.4924 or g.689.peg.1986 | -
AB6PGH: Arbutin 6-phosphate glucohydrolase | Arbutin 6-phosphate + H2O → D-Glucose 6-phosphate + Hydroquinone | cytosol | 3.2.1.86 | g.689.peg.4458 or g.689.peg.4606 or g.689.peg.4799 or g.689.peg.3063 or g.689.peg.4744 or g.689.peg.2148 or g.689.peg.2634 or g.689.peg.4118 or g.689.peg.4133 or g.689.peg.4565 or g.689.peg.4885 or g.689.peg.3806 or g.689.peg.3610 or g.689.peg.1900 | -
PGMT: phosphoglucomutase | D-Glucose 1-phosphate ⇌ D-Glucose 6-phosphate | cytosol | 5.4.2.2 | g.689.peg.390 or g.689.peg.4036 | -
ADNUC: adenosine hydrolase | Adenosine + H2O → Adenine + D-ribose | cytosol | 3.2.2.8 | g.689.peg.1000 | -
RBK: ribokinase | ATP + D-ribose → ADP + H+ + alpha-D-Ribose 5-phosphate | cytosol | 2.7.1.15 | g.689.peg.3266 | -
PPM: phosphopentomutase | alpha-D-Ribose 1-phosphate ⇌ alpha-D-Ribose 5-phosphate | cytosol | 5.4.2.7 | g.689.peg.2754 or g.689.peg.4036 | -
AGDC: N-acetylglucosamine-6-phosphate deacetylase | N-acetyl-D-glucosamine 6-phosphate(2-) + H2O → acetate + D-Glucosamine 6-phosphate | cytosol | 3.5.1.25 | g.689.peg.4355 | -
G6PDA: glucosamine-6-phosphate deaminase | D-Glucosamine 6-phosphate + H2O → D-Fructose 6-phosphate + Ammonium | cytosol | 3.5.99.6 | g.689.peg.4603 | -
M1PD: mannitol-1-phosphate 5-dehydrogenase | D-Mannitol 1-phosphate + NAD+ ⇌ D-Fructose 6-phosphate + H+ + NADH | cytosol | 1.1.1.17 | g.689.peg.1752 or g.689.peg.4763 or g.689.peg.1752 or g.689.peg.4763 | -
MAN6PI: mannose-6-phosphate isomerase | D-Mannose 6-phosphate ⇌ D-Fructose 6-phosphate | cytosol | 5.3.1.8 | g.689.peg.2736 or g.689.peg.904 or g.689.peg.2450 or g.689.peg.2828 | -
SBTPD: sorbitol-6-phosphate dehydrogenase | NAD+ + D-Sorbitol 6-phosphate ⇌ D-Fructose 6-phosphate + H+ + NADH | cytosol | 1.1.1.140 | g.689.peg.2730 or g.689.peg.2730 | -
ALCD19: alcohol dehydrogenase (glycerol) | D-Glyceraldehyde + H+ + NADH ⇌ Glycerol + NAD+ | cytosol | 1.1.1.1 | g.689.peg.2474 or g.689.peg.3274 or g.689.peg.3797 | -
GLYCDx: Glycerol dehydrogenase | Glycerol + NAD+ → glycerone + H+ + NADH | cytosol | 1.1.1.6 | g.689.peg.1746 or g.689.peg.2380 or g.689.peg.1746 or g.689.peg.2380 | -
DHAPT: Dihydroxyacetone phosphotransferase | glycerone + Phosphoenolpyruvate → Dihydroxyacetone phosphate + pyruvate | cytosol | 2.7.1.121 | g.689.peg.1719 or g.689.peg.1719 or g.689.peg.1957 or g.689.peg.1077 | -
G3PD2: glycerol-3-phosphate dehydrogenase (NADP) | Glycerol 3-phosphate + NADP+ ⇌ Dihydroxyacetone phosphate + H+ + NADPH | cytosol | 1.1.1.94 | g.689.peg.723 or g.689.peg.1203 or g.689.peg.723 or g.689.peg.1203 | -
RMPA: Rhamnulose-1-phosphate aldolase | L-Rhamnulose 1-phosphate ⇌ Dihydroxyacetone phosphate + (S)-lactaldehyde | cytosol | 4.1.2.19 | g.689.peg.4500 | -
LCADi: lactaldehyde dehydrogenase | H2O + (S)-lactaldehyde + NAD+ → 2 H+ + (S)-lactate + NADH | cytosol | 1.2.1.21 | g.689.peg.5128 | -
DDPGALA: 2-dehydro-3-deoxy-6-phosphogalactonate aldolase | 2-Dehydro-3-deoxy-D-galactonate 6-phosphate ⇌ Glyceraldehyde 3-phosphate + pyruvate | cytosol | 4.1.2.21 | g.689.peg.1789 | -
GLYK: glycerol kinase | ATP + Glycerol → ADP + Glycerol 3-phosphate + H+ | cytosol | 2.1.4.1 | g.689.peg.4166 | -
ALCD4: alcohol dehydrogenase (butanol) | butanol + NAD+ ⇌ Butanal + H+ + NADH | cytosol | 1.1.1.- | (g.689.peg.1761 or g.689.peg.1508) and Unknown | -
ALDD2x: aldehyde dehydrogenase (acetaldehyde, NAD) | acetaldehyde + H2O + NAD+ → acetate + 2 H+ + NADH | cytosol | 1.2.1.3 | g.689.peg.5066 or g.689.peg.1637 | -
AMALT1: Amylomaltase (maltotriose) | Maltose + maltotriose → D-glucose + Maltotetraose | cytosol | 2.4.1.25 | g.689.peg.5116 or g.689.peg.1358 | -
XYLI2: xylose isomerase | D-glucose ⇌ D-Fructose | cytosol | 5.3.1.5 | g.689.peg.1225 or g.689.peg.2846 | -
HEX7: hexokinase (D-fructose:ATP) | ATP + D-Fructose → ADP + D-Fructose 6-phosphate + H+ | cytosol | 2.7.1.1 | g.689.peg.2863 or g.689.peg.3405 | -
AMALT2: Amylomaltase (maltotetraose) | Maltose + Maltotetraose → D-glucose + maltopentaose | cytosol | 2.4.1.25 | g.689.peg.1358 or g.689.peg.5116 | -
AMALT3: Amylomaltase (maltopentaose) | Maltose + maltopentaose → D-glucose + Maltohexaose | cytosol | 2.4.1.25 | g.689.peg.5116 or g.689.peg.1358 | -
AMALT4: Amylomaltase (maltohexaose) | Maltose + Maltohexaose → D-glucose + maltoheptaose | cytosol | 2.4.1.25 | g.689.peg.1358 or g.689.peg.5116 | -
MLTP3: Maltodextrin phosphorylase (maltoheptaose) | maltoheptaose + phosphate ⇌ D-Glucose 1-phosphate + Maltohexaose | cytosol | 2.4.1.1 | g.689.peg.2708 or g.689.peg.5035 | -
MLTP1: Maltodextrin phosphorylase (maltopentaose) | maltopentaose + phosphate ⇌ D-Glucose 1-phosphate + Maltotetraose | cytosol | 2.4.1.1 | g.689.peg.2708 or g.689.peg.5035 | -
MLTP2: Maltodextrin phosphorylase (maltohexaose) | Maltohexaose + phosphate ⇌ D-Glucose 1-phosphate + maltopentaose | cytosol | 2.4.1.1 | g.689.peg.2708 or g.689.peg.5035 | -
UGLT: UDPglucose--hexose-1-phosphate uridylyltransferase | (2R,3R,4S,5R,6R)-3,4,5-trihydroxy-6-(hydroxymethyl)oxan-2-yl phosphate + UDPglucose ⇌ D-Glucose 1-phosphate + UDP-D-galactose(2-) | cytosol | 2.7.7.12 | - | -
UDPG4E: UDPglucose 4-epimerase | UDPglucose ⇌ UDP-D-galactose(2-) | cytosol | 5.1.3.2 | g.689.peg.3394 or g.689.peg.4980 or g.689.peg.3909 | -
AMANK: N-acetyl-D-mannosamine kinase | N-acetyl-D-mannosamine + ATP → N-acetyl-D-mannosamine 6-phosphate(2-) + ADP + H+ | cytosol | 2.7.1.60 | g.689.peg.4800 | -
ARAI: L-arabinose isomerase | L-arabinose ⇌ L-Ribulose | cytosol | 5.3.1.4 | g.689.peg.4107 or g.689.peg.2736 or g.689.peg.2828 or g.689.peg.2450 or g.689.peg.904 | -
RBK_L1: L-ribulokinase (L-ribulose) | ATP + L-Ribulose → ADP + H+ + L-Ribulose 5-phosphate | cytosol | 2.7.1.16 | g.689.peg.4418 | -
RBP4E: L-ribulose-phosphate 4-epimerase | L-Ribulose 5-phosphate ⇌ D-xylulose 5-phosphate(2-) | cytosol | 5.1.3.4 | g.689.peg.4435 or g.689.peg.4203 | -
BGLA1: 6-phospho-beta-glucosidase | 6-Phospho-beta-D-glucosyl-(1,4)-D-glucose + H2O → D-Glucose 6-phosphate + D-glucose | cytosol | 3.2.1.86 | g.689.peg.4744 or g.689.peg.3063 or g.689.peg.4799 or g.689.peg.4606 or g.689.peg.4458 or g.689.peg.1900 or g.689.peg.3610 or g.689.peg.4885 or g.689.peg.3806 or g.689.peg.4565 or g.689.peg.4133 or g.689.peg.4118 or g.689.peg.2148 or g.689.peg.2634 or g.689.peg.4606 or g.689.peg.4458 or g.689.peg.4744 or g.689.peg.3063 or g.689.peg.4799 or g.689.peg.4565 or g.689.peg.3806 or g.689.peg.4885 or g.689.peg.3610 or g.689.peg.4118 or g.689.peg.2148 or g.689.peg.2634 or g.689.peg.4133 or g.689.peg.1900 | -
D5KGK: 2-Deoxy-5-Keto-D-gluconate kinase | ATP + 2-deoxy-5-keto-D-gluconic acid → ADP + 6-phosphonato-5-dehydro-2-deoxy-D-gluconate(3-) + H+ | cytosol | 2.7.1.92 | g.689.peg.4773 and g.689.peg.4630 | -
D5KGPA: 2-Deoxy-5-keto-D-gluconate 6-phosphate aldolase | 6-phosphonato-5-dehydro-2-deoxy-D-gluconate(3-) → Dihydroxyacetone phosphate + 3-oxopropanoate | cytosol | 4.1.2.29 | g.689.peg.4519 | -
DRBK: Deoxyribokinase | ATP + 2-deoxy-D-ribose → 2-deoxy-D-ribose 5-phosphate(2-) + ADP + H+ | cytosol | 2.7.1.15 | g.689.peg.3266 | -
FFSD: beta-fructofuranosidase | H2O + Sucrose 6-phosphate → D-Fructose + D-Glucose 6-phosphate | cytosol | 3.2.1.26 | g.689.peg.3222 or g.689.peg.4737 or g.689.peg.3616 | -
FRUK: fructose-1-phosphate kinase | ATP + D-Fructose 1-phosphate → ADP + D-Fructose 1,6-bisphosphate + H+ | cytosol | 2.7.1.56 | 290402.34.peg.1824 | -
GALCTD: galactarate dehydratase | D-Galactarate → 5-Dehydro-4-deoxy-D-glucarate + H2O | cytosol | 4.2.1.42 | g.689.peg.1199 or g.689.peg.4489 | -
GALS3: a-galactosidase (melibiose) | H2O + Melibiose → D-Galactose + D-glucose | cytosol | 3.2.1.22 | g.689.peg.4391 or g.689.peg.4819 or g.689.peg.3045 | -
GGGABADr: gamma-glutamyl-gamma aminobutyric acid dehydrogenase | gamma-glutamyl-gamma-butyraldehyde + H2O + NADP+ ⇌ gamma-glutamyl-gamma aminobutyric acid + 2 H+ + NADPH | cytosol | 1.2.1.- | g.689.peg.4111 or g.689.peg.286 | -
GLTPD: Galactitol-1-phosphate dehydrogenase | Galactitol 1-phosphate + NAD+ ⇌ H+ + NADH + D-Tagatose 6-phosphate | cytosol | 1.1.1.251 | g.689.peg.1502 or g.689.peg.4509 or g.689.peg.3104 or g.689.peg.3104 or g.689.peg.1502 or g.689.peg.4509 | -
PFK_2: Phosphofructokinase | ATP + D-Tagatose 6-phosphate → ADP + H+ + D-Tagatose 1,6-biphosphate | cytosol | 2.7.1.11 | (Unknown and g.689.peg.1153) or g.689.peg.4903 or g.689.peg.304 or g.689.peg.3400 | -
GUI1: glucuronate isomerase (D-glucuronate) | D-glucuronate ⇌ D-Fructuronate | cytosol | 5.3.1.12 | g.689.peg.4843 or g.689.peg.385 or g.689.peg.3475 | -
MANAO: Mannonate oxidoreductase | D-Mannonate + NAD+ ⇌ D-Fructuronate + H+ + NADH | cytosol | 1.1.1.57 | g.689.peg.4640 or g.689.peg.3343 | -
GUI2: glucuronate isomerase (D-galacturonate) | D-Galacturonate ⇌ D-Tagaturonate | cytosol | 5.3.1.12 | g.689.peg.385 or g.689.peg.4843 or g.689.peg.3475 | -
TAGURr: tagaturonate reductase | D-Altronate + NAD+ ⇌ H+ + NADH + D-Tagaturonate | cytosol | 1.1.1.58 | g.689.peg.905 or g.689.peg.464 | -
HEX4: hexokinase (D-mannose:ATP) | ATP + D-Mannose → ADP + H+ + D-Mannose 6-phosphate | cytosol | 2.7.1.7 | - | -
PMANM: phosphomannomutase | D-Mannose 1-phosphate ⇌ D-Mannose 6-phosphate | cytosol | 5.4.2.8 | g.689.peg.390 | -
HKNDDH: 2-hydroxy-6-ketonona-2,4-dienedioic acid hydrolase | H2O + 2-Hydroxy-6-oxonona-2,4-diene-1,9-dioate → H+ + 2-Oxopent-4-enoate + Succinate | cytosol | 3.7.1.- | g.689.peg.1107 | -
HKNTDH: 2-hydroxy-6-ketononotrienedioate hydrolase | H2O + 2-hydroxy-6-ketononatrienedioate → Fumarate + H+ + 2-Oxopent-4-enoate | cytosol | 3.7.1.14 | g.689.peg.1107 | -
LACZ: b-galactosidase | H2O + Lactose → D-Galactose + D-glucose | cytosol | 3.2.1.23 | g.689.peg.602 or g.689.peg.131 or g.689.peg.131 or g.689.peg.602 | -
MNNH: D-mannonate hydrolyase | D-Mannonate → 2-Dehydro-3-deoxy-D-gluconate + H2O | cytosol | 4.2.1.8 | g.689.peg.4522 or g.689.peg.3519 or g.689.peg.1822 | -
DDGLK: 2-dehydro-3-deoxygluconokinase | 2-Dehydro-3-deoxy-D-gluconate + ATP → 2-Dehydro-3-deoxy-D-gluconate 6-phosphate + ADP + H+ | cytosol | 2.7.1.178, 2.7.1.45 | 290402.34.peg.1818 | -
OBTFL: 2-Oxobutanoate formate lyase | 2-Oxobutanoate + CoA → Formate + Propanoyl-CoA | cytosol | 2.3.1.54 | g.689.peg.535 or g.689.peg.4676 or g.689.peg.2405 or g.689.peg.314 or g.689.peg.3062 | -
PTA2: Phosphate acetyltransferase | phosphate + Propanoyl-CoA → CoA + Propanoyl phosphate | cytosol | 2.3.1.8 | g.689.peg.259 | -
PPAKr: Propionate kinase | ADP + Propanoyl phosphate ⇌ ATP + propionate | cytosol | 2.7.2.1 | g.689.peg.933 | -
PGLYCP: Phosphoglycolate phosphatase | 2-phosphonatoglycolate(3-) + H2O → glycolate + phosphate | cytosol | 3.1.3.18 | g.689.peg.3163 or g.689.peg.1878 or g.689.peg.3058 | -
GLYCTO2: Glycolate oxidase | glycolate + Ubiquinone-8 → glyoxylate + Ubiquinol-8 | cytosol | 1.1.3.15 | g.689.peg.2264 and Unknown and Unknown | -
GLYCTO3: Glycolate oxidase | glycolate + Menaquinone 8 → glyoxylate + Menaquinol 8 | cytosol | 1.1.3.15 | Unknown and Unknown and g.689.peg.2264 | -
GLYCTO4: Glycolate oxidase | 2-Demethylmenaquinone 8 + glycolate → 2-Demethylmenaquinol 8 + glyoxylate | cytosol | 1.1.3.15 | Unknown and Unknown and g.689.peg.2264 | -
RMI: L-rhamnose isomerase | L-Rhamnose ⇌ L-Rhamnulose | cytosol | 5.3.1.14 | g.689.peg.4896 or g.689.peg.4896 | -
RMK: rhamnulokinase | ATP + L-Rhamnulose → ADP + H+ + L-Rhamnulose 1-phosphate | cytosol | 2.7.1.5 | g.689.peg.3059 | -
SUCR: sucrose hydrolyzing enzyme | H2O + Sucrose → D-Fructose + D-glucose | cytosol | 3.2.1.26 | - | -
TARTD: L(+)-tartrate dehydratase | L-tartrate → H2O + Oxaloacetate | cytosol | 4.2.1.32 | g.689.peg.1881 or g.689.peg.1969 | -
TRE6PH: trehalose-6-phosphate hydrolase | H2O + alpha,alpha-Trehalose 6-phosphate → D-Glucose 6-phosphate + D-glucose | cytosol | 3.2.1.93 | g.689.peg.1585 | -
TRSARr: tartronate semialdehyde reductase | 2-Hydroxy-3-oxopropanoate + H+ + NADH ⇌ D-glycerate + NAD+ | cytosol | 1.1.1.60 | g.689.peg.694 or g.689.peg.694 | -
XYLI1: xylose isomerase | aldehydo-D-xylose ⇌ D-xylulose | cytosol | 5.3.1.5 | g.689.peg.1225 or g.689.peg.2846 | -
XYLK: xylulokinase | ATP + D-xylulose → ADP + H+ + D-xylulose 5-phosphate(2-) | cytosol | 2.7.1.17 | g.689.peg.1234 | -